One subsystem of temp_beforeGIMME (diCenzo-Lab/011_2023_Soybean_FBA), a genome-scale metabolic model of an organism or community that the file does not name: 11 reactions and 14 genes.
The model file names no subsystems; reactions are grouped by the subsystem or pathway that their identifiers have in BiGG, VMH, KEGG or MetaCyc, so a group may be only a fragment of its pathway.

1. Bacteroid_UAGCVT
   Bacteroid_pep + Bacteroid_uacgam => Bacteroid_pi + Bacteroid_uaccg  (cytosol)
   Genes: Bacteroid_bll0822

2. Bacteroid_UAPGR
   Bacteroid_h + Bacteroid_nadph + Bacteroid_uaccg => Bacteroid_nadp + Bacteroid_uamr  (cytosol)
   Genes: Bacteroid_bll6600

3. Bacteroid_UAMAS
   Bacteroid_ala__L + Bacteroid_atp + Bacteroid_uamr => Bacteroid_adp + Bacteroid_h + Bacteroid_pi + Bacteroid_uama  (cytosol)
   Genes: Bacteroid_bll6601

4. Bacteroid_UAMAGS
   Bacteroid_atp + Bacteroid_glu__D + Bacteroid_uama => Bacteroid_adp + Bacteroid_h + Bacteroid_pi + Bacteroid_uamag  (cytosol)
   Genes: Bacteroid_bll6604

5. Bacteroid_UAAGDS
   Bacteroid_26dap__M + Bacteroid_atp + Bacteroid_uamag => Bacteroid_adp + Bacteroid_h + Bacteroid_pi + Bacteroid_ugmd  (cytosol)
   Genes: Bacteroid_bll6607

6. Bacteroid_UGMDDS
   Bacteroid_alaala + Bacteroid_atp + Bacteroid_ugmd => Bacteroid_adp + Bacteroid_h + Bacteroid_pi + Bacteroid_ugmda  (cytosol)
   Genes: Bacteroid_bll6606

7. Bacteroid_PAPPT3
   Bacteroid_dtpcudcp + Bacteroid_ugmda => Bacteroid_uagmda + Bacteroid_ump  (cytosol)
   Genes: Bacteroid_bll6605

8. Bacteroid_UAGPT3
   Bacteroid_uacgam + Bacteroid_uagmda => Bacteroid_h + Bacteroid_uaagmda + Bacteroid_udp  (cytosol)
   Genes: Bacteroid_bll6602

9. Bacteroid_PGMS
   2 Bacteroid_h2o + Bacteroid_uaagmda => Bacteroid_ala__D + Bacteroid_h + Bacteroid_peptidom + Bacteroid_udcpdp  (cytosol)

10. Bacteroid_ALAALA
   2 Bacteroid_ala__D + Bacteroid_atp => Bacteroid_adp + Bacteroid_alaala + Bacteroid_h + Bacteroid_pi  (cytosol)
   Genes: Bacteroid_blr7451 or Bacteroid_blr6438 or Bacteroid_blr3405 or Bacteroid_bll8229 or Bacteroid_bll6599

11. Bacteroid_UDCPDP
   Bacteroid_h2o + Bacteroid_udcpdp => Bacteroid_dtpcudcp + Bacteroid_pi  (cytosol)
   Genes: Bacteroid_blr0716

Genes: Bacteroid_blr7451, Bacteroid_blr6438, Bacteroid_blr3405, Bacteroid_bll8229, Bacteroid_bll6599, Bacteroid_bll6605, Bacteroid_bll6607, Bacteroid_bll0822, Bacteroid_bll6602, Bacteroid_bll6604, Bacteroid_bll6601, Bacteroid_bll6600, Bacteroid_blr0716, Bacteroid_bll6606

Subsystem: bja00550